# Phenazine biosynthesis - Burkholderia cenocepacia DDS 22E-1
KEGG pathway bcen00405
Organism: Burkholderia cenocepacia DDS 22E-1 (Prokaryotes > Bacteria > Betaproteobacteria > Burkholderia)
The steps and any description are KEGG's general ones. This genome's genes are matched to them by orthology.
Class: Metabolism > Biosynthesis of other secondary metabolites

Reactions
  5-Methylphenazine-1-carboxylate => Pyocyanine. 5-Methylphenazine-1-carboxylate + NADH + Oxygen <=> Pyocyanine + NAD+ + CO2 + H2O (R11346, EC 1.14.13.218). Catalysed by 5-methylphenazine-1-carboxylate 1-monooxygenase: DM39_5111.
  Chorismate => Anthranilate. Chorismate + L-Glutamine <=> Anthranilate + Pyruvate + L-Glutamate (R00986, EC 4.1.3.27). Catalysed by anthranilate synthase component I: trpE (DM39_342); anthranilate synthase component II: DM39_341.
  Phenazine-1-carboxylate => 1-Hydroxyphenazine. Phenazine-1-carboxylate + NADH + Oxygen + H+ <=> 1-Hydroxyphenazine + NAD+ + CO2 + H2O (R11578, EC 1.14.13.218). Catalysed by 5-methylphenazine-1-carboxylate 1-monooxygenase: DM39_5111.
